AGORA2 Vibrio mimicus VM573: Taurine and hypotaurine metabolism
Organism: Vibrio mimicus VM573
3 reactions and 4 genes.

1. 3-Sulfoalanine Carboxy-Lyase (LCYSTCBOXL), EC 4.1.1.15, 4.1.1.29
   L-cysteate(1-) + H+ → CO2 + Taurine  (cytosol)
   Genes: WP_031343923.1

2. L-arginine:taurine amidinotransferase (TAUAT)
   L-arginine + Taurine ⇌ Ornithine + Taurocyamine  (cytosol)
   Genes: VMD_RS04795 or WP_000066345.1

3. Hypotaurine:NAD+ Oxidoreductase (r0381)
   H2O + Hypotaurine + NAD+ ⇌ H+ + NADH + Taurine  (cytosol)
   Genes: WP_000190687.1